Sphingolipid metabolism in Yersinia pestis bv. Antiqua (strain Angola)
Subsystem of Path2Models BMID000000141610, a genome-scale metabolic model of Yersinia pestis bv. Antiqua (strain Angola). It holds 3 reactions and 2 genes.
The model assigns no subsystems; reactions are grouped by the KEGG pathway of their KEGG reaction, so a group may be only a fragment of its pathway. Arrows are two-way because the pipeline did not curate directions.

1. Digalactosylceramide galactohydrolase, EC 3.2.1.22
   H2O + lactosyl-N-acylsphingosine ⇌ D-galactosyl-N-acylsphingosine + D-galactopyranose  (intracellular)
   Genes: YpAngola_A1681
   KEGG R04019, R06094

2. R06099, EC 3.2.1.23
   H2O + lactosyl-N-acylsphingosine ⇌ beta-D-glucosyl-(1<->1)-ceramide + D-galactopyranose  (intracellular)
   Genes: YpAngola_A2834
   KEGG R03355, R06099

3. UDP-galactose:beta-D-glucosyl-(1<->1)-ceramide beta-1,4-galactosyltransferase, EC 2.4.1.274, 2.4.1.275
   H(+) + UDP + lactosyl-N-acylsphingosine ⇌ beta-D-glucosyl-(1<->1)-ceramide + UDP-alpha-D-galactose  (intracellular)
   Genes: YpAngola_A2834
   KEGG R03354, R06276